Cysteine and methionine metabolism in an organism or community that the file does not name
Subsystem of HOT1A3_5OrMore_gapfill_model_SEED_model (wosnat/HOT1A3-model), a genome-scale metabolic model of an organism or community that the file does not name. It holds 11 reactions and 10 genes.
The model file names no subsystems; reactions are grouped by the subsystem or pathway that their identifiers have in BiGG, VMH, KEGG or MetaCyc, so a group may be only a fragment of its pathway.

1. acetyl CoA L serine O acetyltransferase, EC 2.3.1.30
   Acetyl-CoA + L-Serine → CoA + O-Acetyl-L-serine  (cytosol_0)
   Genes: ACZ81_RS13555 or ACZ81_RS00810

2. O3 acetyl L serine hydrogen sulfide 2 amino 2 carboxyethyltransferase, EC 2.5.1.47, 2.5.1.65
   H2S + O-Acetyl-L-serine → Acetate + L-Cysteine  (cytosol_0)
   Genes: ACZ81_RS10910

3. Methylthioadenosine methylthioribohydrolase, EC 3.2.2.16, 3.2.2.9
   H2O + 5-Methylthioadenosine ⇌ Adenine + 5-Methylthio-D-ribose  (cytosol_0)
   Genes: ACZ81_RS15365

4. S-Adenosyl-L-homocysteine homocysteinylribohydrolase, EC 3.2.2.9
   H2O + S-Adenosyl-homocysteine ⇌ Adenine + S-Ribosylhomocysteine  (cytosol_0)
   Genes: ACZ81_RS15365

5. Acetyl-CoA:L-homoserine O-acetyltransferase, EC 2.3.1.31
   Acetyl-CoA + L-Homoserine → CoA + O-Acetyl-L-homoserine  (cytosol_0)
   Genes: ACZ81_RS07015

6. L-Serine hydro-lyase (deaminating), EC 4.3.1.17
   L-Serine ⇌ H2O + Dehydroalanine  (cytosol_0)
   Genes: ACZ81_RS10115

7. S-Adenosyl-L-homocysteine hydrolase, EC 3.3.1.1
   H2O + S-Adenosyl-homocysteine ⇌ Homocysteine + Adenosine  (cytosol_0)
   Genes: ACZ81_RS15875

8. 5-Methyltetrahydrofolate:L-homocysteine S-methyltransferase, EC 2.1.1.13
   Homocysteine + 5-Methyltetrahydrofolate ⇌ L-Methionine + Tetrahydrofolate  (cytosol_0)
   Genes: ACZ81_RS05315

9. ATP L methionine S adenosyltransferase, EC 2.5.1.6
   H2O + ATP + L-Methionine → Phosphate + PPi + S-Adenosyl-L-methionine + H+  (cytosol_0)
   Genes: ACZ81_RS03930

10. S-Adenosyl-L-methionine:L-homocysteine S-methyltransferase, EC 2.1.1.10
   H+ + S-Adenosyl-homocysteine + L-Methionine → S-Adenosyl-L-methionine + Homocysteine  (cytosol_0)
   Genes: unknown gene

11. Succinyl-CoA:L-homoserine O-succinyltransferase, EC 2.3.1.46
   Succinyl-CoA + L-Homoserine → CoA + O-Succinyl-L-homoserine  (cytosol_0)
   Genes: ACZ81_RS05305

Genes: ACZ81_RS13555, ACZ81_RS00810, ACZ81_RS15365, ACZ81_RS10910, ACZ81_RS03930, ACZ81_RS07015, ACZ81_RS05315, ACZ81_RS10115, ACZ81_RS15875, ACZ81_RS05305